Porphyrin and chlorophyll metabolism in Dielma fastidiosa
Subsystem of Dielma_fastidiosa_AF31 (FreilichLab/Supplementary_methanogenesis), a genome-scale metabolic model of Dielma fastidiosa. It holds 19 reactions and 2 genes.
The model file names no subsystems; reactions are grouped by the subsystem or pathway that their identifiers have in BiGG, VMH, KEGG or MetaCyc, so a group may be only a fragment of its pathway.

- ATP + Cobinamide => Adenosyl cobinamide + Triphosphate in the cytosol_0. ATP:cobinamide Cobeta-adenosyltransferase (EC 2.5.1.17), no gene assigned.
- Adenosyl cobinamide + GTP => H+ + Adenosyl cobinamide phosphate + GDP in the cytosol_0. rxn04413 (EC 2.7.1.156), no gene assigned.
- H+ + Adenosyl cobinamide phosphate + GTP => Adenosylcobinamide-GDP + PPi in the cytosol_0. Adenosyl cobinamide phosphate guanyltransferase (EC 2.7.7.62), no gene assigned.
- alpha-Ribazole + Adenosylcobinamide-GDP => Calomide + GMP in the cytosol_0. Adenosylcobalamin 5'-phosphate synthase (EC 2.7.8.26), no gene assigned.
- Dimethylbenzimidazole + Nicotinate ribonucleotide => H+ + alpha-Ribazole 5'-phosphate + Niacin in the cytosol_0. Nicotinate nucleotide dimethylbenzimidazole phospho D ribosyltransferase (EC 2.4.2.21), no gene assigned.
- alpha-Ribazole 5'-phosphate + H2O => H+ + alpha-Ribazole + Phosphate in the cytosol_0. alpha-ribazole 5-phosphate phosphatase (EC 3.1.3.73), no gene assigned.
- 3 O2 + 2 ProtoporphyrinogenIX => 6 H2O + 2 Protoporphyrin in the cytosol_0. Protoporphyrinogen-IX:oxygen oxidoreductase (EC 1.3.3.4), no gene assigned.
- Protoporphyrin + Fe2+ => 2 H+ + Heme in the cytosol_0. protoheme ferro lyase protoporphyrin forming (EC 4.99.1.1), no gene assigned.
- 4 H+ + O2 + 4 Fe2+ => 2 H2O + 4 fe3 in the cytosol_0. Fe(II):oxygen oxidoreductase (EC 1.16.3.1), no gene assigned.
- 2 5-Aminolevulinate => H+ + 2 H2O + Porphobilinogen in the cytosol_0. 5 aminolevulinate hydro lyase adding 5 aminolevulinate and cyclizing porphobilinogen forming (EC 4.2.1.24), no gene assigned.
- H2O + 4 Porphobilinogen => 4 NH3 + Hydroxymethylbilane in the cytosol_0. porphobilinogen 4 2 carboxyethyl 3 carboxymethylpyrrol 2 ylmethyltransferase hydrolysing (EC 2.5.1.61, 4.3.1.8), no gene assigned.
- Hydroxymethylbilane => H2O + UroporphyrinogenIII in the cytosol_0. Hydroxymethylbilane hydro-lyase(cyclizing) (EC 4.2.1.75), no gene assigned.
- 4 H+ + UroporphyrinogenIII => 4 CO2 + CoproporphyrinogenIII in the cytosol_0. Uroporphyrinogen-III carboxy-lyase (EC 4.1.1.37), no gene assigned.
- UroporphyrinogenIII + 2 S-Adenosyl-L-methionine => 2 H+ + Precorrin 2 + 2 S-Adenosyl-homocysteine in the cytosol_0. S-Adenosyl-L-methionine:uroporphyrin-III C-methyltransferase (EC 2.1.1.107), no gene assigned.
- Precorrin 2 + NAD => H+ + NADH + Sirohydrochlorin in the cytosol_0. S-Adenosyl-L-methionine:uroporphyrin-III C-methyltransferase (EC 1.3.1.76), no gene assigned.
- Fe2+ + Sirohydrochlorin => 2 H+ + Siroheme in the cytosol_0. S-Adenosyl-L-methionine:uroporphyrin-III C-methyltransferase (EC 4.99.1.4), no gene assigned.
- L-Glutamate1-semialdehyde => 5-Aminolevulinate in the cytosol_0. (S)-4-Amino-5-oxopentanoate 4,5-aminomutase (EC 5.4.3.8), no gene assigned.
- H+ + tRNA-Glu + ATP + L-Glutamate => PPi + AMP + L-Glutamyl-tRNA-Glu in the cytosol_0. L-Glutamate:tRNA(Glu) ligase (AMP-forming) (EC 6.1.1.17, 6.1.1.24), encoded by fig_6666666_901742_peg_2414 or fig_6666666_901742_peg_1491.
- H+ + NADPH + L-Glutamyl-tRNA-Glu => tRNA-Glu + NADP + L-Glutamate1-semialdehyde in the cytosol_0. L glutamate semialdehyde NADP plus oxidoreductaseL glutamyl tRNAGlu forming (EC 1.2.1.70), no gene assigned.

Genes: fig_6666666_901742_peg_2414, fig_6666666_901742_peg_1491